AGORA2 Escherichia coli EC1849: Beta-alanine metabolism
Organism: Escherichia coli EC1849
8 reactions and 18 genes.

reaction | equation | compartment | EC | gene rule | PMID
ABUTD: Aminobutyraldehyde Dehydrogenase | 4-Aminobutanal + H2O + NAD+ => 4-Aminobutanoate + 2 H+ + NADH | cytosol | 1.2.1.-, 1.2.1.19, 1.2.1.3 | (WP_001075666.1 or WP_000115947.1 or WP_001301920.1 or WP_000153502.1 or WP_000048659.1) or BD85_RS16185 or (BD85_RS05620 or WP_000799956.1) or BD85_RS16295 | -
ABUTR: 4-Aminobutyraldehyde:nad[c]+ oxidoreductase | 4-Aminobutanal + H2O + NADP+ <=> 4-Aminobutanoate + 2 H+ + NADPH | cytosol | 1.2.1.3 | WP_000153502.1 or WP_000048659.1 or WP_000115947.1 or WP_001075666.1 or WP_001301920.1 | -
ASP1DC: Aspartate 1-Decarboxylase | L-aspartate + H+ => beta-alanine + CO2 | cytosol | 4.1.1.11, 4.1.1.15 | 1005544.3.119.peg | -
BAMHH: beta-Alanyl-N(pai)-methyl-L-histidine hydrolase | Anserine + H2O <=> 3-Methylhistidine + beta-alanine | cytosol | - | WP_000444585.1 | -
CEBALAOR: N-(D-1-carboxyethyl)-beta-alanine:NAD+ oxidoreductase(beta-alanine-forming) | beta-Alanopine + H2O + NAD+ <=> beta-alanine + H+ + NADH + Pyruvate | cytosol | - | BD85_RS24685 or WP_000624372.1 | -
NABALAAH: N-Acetyl-beta-alanine amidohydrolase | H2O + N-Acetyl-beta-alanine <=> Acetate + beta-alanine | cytosol | - | WP_000271153.1 or WP_001301829.1 or BD85_RS21575 | -
BACOAAL: beta-Alanyl-CoA cmmonia-lyase | beta-Alanyl-CoA <=> H+ + Ammonium + acryloyl-CoA(4-) | cytosol | - | WP_001230094.1 or BD85_RS02525 | -
BAMPPALDOX: Beta-Aminopropion Aldehyde:NAD+ Oxidoreductase | beta-Aminopropion aldehyde + H2O + NAD+ => beta-alanine + 2 H+ + NADH | cytosol | - | (WP_000048659.1 or WP_000153502.1 or WP_001301920.1 or WP_001075666.1 or WP_000115947.1) or BD85_RS16295 | -